Cardiolipin Biosynthesis CL(18:2(9Z,12Z)/18:1(9Z)/18:2(9Z,12Z)/20:4(5Z,8Z,11Z,14Z)) (SMP0094841, PW095862)

Organism: Rattus norvegicus
Category: Metabolic

Reactions:
1. NADH + Dihydroxyacetone phosphate + Hydrogen Ion => NAD + Glycerol 3-phosphate; catalyst: Glycerol-3-phosphate dehydrogenase [NAD(+)], cytoplasmic (Gpd1l)
2. Linoleoyl-CoA + Glycerol 3-phosphate => Coenzyme A + LPA(18:2(9Z,12Z)/0:0); catalyst: Glycerol-3-phosphate acyltransferase 2, mitochondrial (Gpat2)
3. Oleoyl-CoA + LPA(18:2(9Z,12Z)/0:0) => Coenzyme A + PA(18:2(9Z,12Z)/18:1(9Z)); catalyst: 1-acylglycerol-3-phosphate O-acyltransferase 1
4. Transport: PA(18:2(9Z,12Z)/18:1(9Z)) [Mitochondrial Outer Membrane] => PA(18:2(9Z,12Z)/18:1(9Z)) [Mitochondrial Inner Membrane]
5. Cytidine triphosphate + PA(18:2(9Z,12Z)/18:1(9Z)) => CDP-DG(18:2(9Z,12Z)/18:1(9Z)) + Pyrophosphate; catalyst: Phosphatidate cytidylyltransferase (Cds2); EC 2.7.7.41
6. CDP-DG(18:2(9Z,12Z)/18:1(9Z)) + Glycerol 3-phosphate => Cytidine monophosphate + PGP(18:2(9Z,12Z)/18:1(9Z)); catalyst: CDP-diacylglycerol--glycerol-3-phosphate 3-phosphatidyltransferase (Pgs1); EC 2.7.8.5
7. Water + PGP(18:2(9Z,12Z)/18:1(9Z)) => PG(18:2(9Z,12Z)/18:1(9Z)) + Phosphate; catalyst: Phosphatidylglycerophosphatase and protein-tyrosine phosphatase 1 (Ptpmt1)
8. PG(18:2(9Z,12Z)/18:1(9Z)) + CDP-DG(18:2(9Z,12Z)/20:4(5Z,8Z,11Z,14Z)) => Cytidine monophosphate + CL(18:2(9Z,12Z)/18:1(9Z)/18:2(9Z,12Z)/20:4(5Z,8Z,11Z,14Z)); catalyst: Cardiolipin synthase (CMP-forming) (Crls1)

Linked pathways:
Glycolysis via Dihydroxyacetone phosphate

Proteins:
Phosphatidate cytidylyltransferase (Cds2, G3V8W2); Phosphatidylglycerophosphatase and protein-tyrosine phosphatase 1 (Ptpmt1, G3V7B6); CDP-diacylglycerol--glycerol-3-phosphate 3-phosphatidyltransferase (Pgs1, D4A5W8); Cardiolipin synthase (CMP-forming) (Crls1, Q5U2V5); Glycerol-3-phosphate dehydrogenase [NAD(+)] (Gpd1l, D3ZAP9); Glycerol-3-phosphate acyltransferase 2, mitochondrial (Gpat2, D3ZI76); 1-acylglycerol-3-phosphate O-acyltransferase 1

Metabolites:
CDP-DG(18:2(9Z,12Z)/18:1(9Z)); CDP-DG(18:2(9Z,12Z)/20:4(5Z,8Z,11Z,14Z)); CL(18:2(9Z,12Z)/18:1(9Z)/18:2(9Z,12Z)/20:4(5Z,8Z,11Z,14Z)); Coenzyme A; Cytidine monophosphate; Cytidine triphosphate; Dihydroxyacetone phosphate; Glycerol 3-phosphate; Hydrogen Ion; LPA(18:2(9Z,12Z)/0:0); Linoleoyl-CoA; NAD; NADH; Oleoyl-CoA; PA(18:2(9Z,12Z)/18:1(9Z)); PG(18:2(9Z,12Z)/18:1(9Z)); PGP(18:2(9Z,12Z)/18:1(9Z)); Phosphate; Pyrophosphate; Water

Description:
Cardiolipin (CL) is an important component of the inner mitochondrial membrane where it constitutes about 20% of the total lipid composition. It is essential for the optimal function of numerous enzymes that are involved in mitochondrial energy metabolism (Wikipedia). Cardiolipin biosynthesis occurs mainly in the mitochondria, but there also exists an alternative synthesis route for CDP-diacylglycerol that takes place in the endoplasmic reticulum. This second route may supplement this pathway. All membrane-localized enzymes are coloured dark green in the image. First, dihydroxyacetone phosphate (or glycerone phosphate) from glycolysis is used by the cytosolic enzyme glycerol-3-phosphate dehydrogenase [NAD(+)] to synthesize sn-glycerol 3-phosphate. Second, the mitochondrial outer membrane enzyme glycerol-3-phosphate acyltransferase esterifies an acyl-group to the sn-1 position of sn-glycerol 3-phosphate to form 1-acyl-sn-glycerol 3-phosphate (lysophosphatidic acid or LPA). Third, the enzyme 1-acyl-sn-glycerol-3-phosphate acyltransferase converts LPA into phosphatidic acid (PA or 1,2-diacyl-sn-glycerol 3-phosphate) by esterifying an acyl-group to the sn-2 position of the glycerol backbone. PA is then transferred to the inner mitochondrial membrane to continue cardiolipin synthesis. Fourth, magnesium-dependent phosphatidate cytidylyltransferase catalyzes the conversion of PA into CDP-diacylglycerol. Fifth, CDP-diacylglycerol--glycerol-3-phosphate 3-phosphatidyltransferase synthesizes phosphatidylglycerophosphate (PGP). Sixth, phosphatidylglycerophosphatase and protein-tyrosine phosphatase dephosphorylates PGP to form phosphatidylglycerol (PG). Last, cardiolipin synthase catalyzes the synthesis of cardiolipin by transferring a phosphatidyl group from a second CDP-diacylglycerol to PG. It requires a divalent metal cation cofactor.